One subsystem of SRR9274703.asm1 (Gibbons-Lab/2021_microbiome_course_data), a genome-scale metabolic model of an organism or community that the file does not name: 16 reactions and 6 genes.
The model file names no subsystems; reactions are grouped by the subsystem or pathway that their identifiers have in BiGG, VMH, KEGG or MetaCyc, so a group may be only a fragment of its pathway.

reaction | equation | compartment | EC | gene rule | PMID
Ampicilin  transport out via proton antiport TtgABC system  cytoplasmexternal | Ampicillin [cytosol] + H+ [periplasm] -> Ampicillin [extracellular space] + H+ [cytosol] | several | - | k141_109_19 or (k141_124_20 and k141_42_95 and k141_76_50) | -
Ampicilin  transport out via proton antiport TtgABC system  periplasmexternal | Ampicillin [periplasm] + H+ [periplasm] -> Ampicillin [extracellular space] + H+ [cytosol] | several | - | k141_109_19 or (k141_124_20 and k141_42_95 and k141_76_50) | -
Chloramphenicol extrusion | Chloramphenicol [cytosol] + H+ [periplasm] -> Chloramphenicol [extracellular space] + H+ [cytosol] | several | - | k141_109_19 or (k141_124_20 and k141_42_95 and k141_76_50) | -
Chloramphenicol extrusion via ABC system | ATP [cytosol] + Chloramphenicol [cytosol] + H2O [cytosol] -> ADP [cytosol] + Chloramphenicol [extracellular space] + H+ [cytosol] + Phosphate [cytosol] | several | - | k141_124_93 | -
Formaldehyde extrusion pump | Formaldehyde [cytosol] + H+ [periplasm] -> Formaldehyde [extracellular space] + H+ [cytosol] | several | - | k141_124_20 and k141_42_95 | -
Formaldehyde extrusion  pp | Formaldehyde [cytosol] + H+ [periplasm] -> Formaldehyde [periplasm] + H+ [cytosol] | several | - | k141_146_1 | -
Indole transport out via proton antiport  cytosolexternal | H+ [periplasm] + Indole [cytosol] -> H+ [cytosol] + Indole [extracellular space] | several | - | k141_109_19 or (k141_124_20 and k141_42_95 and k141_76_50) | -
Indole transport out via proton antiport  periplasmexternal | H+ [periplasm] + Indole [periplasm] -> H+ [cytosol] + Indole [extracellular space] | several | - | k141_109_19 or (k141_124_20 and k141_42_95 and k141_76_50) | -
M xylene  transport out via proton antiport  cytosolexternal | H+ [periplasm] + M-Xylene [cytosol] -> H+ [cytosol] + M-Xylene [extracellular space] | several | - | k141_109_19 or (k141_124_20 and k141_42_95 and k141_76_50) | -
M xylene transport out via proton antiport  periplasmexternal | H+ [periplasm] + M-Xylene [periplasm] -> H+ [cytosol] + M-Xylene [extracellular space] | several | - | k141_109_19 or (k141_124_20 and k141_42_95 and k141_76_50) | -
Phenylethanol extrusiont via ABC system | ATP [cytosol] + H2O [cytosol] + Phenylethyl alcohol [cytosol] -> ADP [cytosol] + H+ [cytosol] + Phenylethyl alcohol [extracellular space] + Phosphate [cytosol] | several | - | k141_124_93 | -
P xylene  transport out via proton antiport  cytosolexternal | H+ [periplasm] + P-methyltoluene [cytosol] -> H+ [cytosol] + P-methyltoluene [extracellular space] | several | - | k141_109_19 or (k141_124_20 and k141_42_95 and k141_76_50) | -
P xylene transport out via proton antiport  periplasmexternal | H+ [periplasm] + P-methyltoluene [periplasm] -> H+ [cytosol] + P-methyltoluene [extracellular space] | several | - | k141_109_19 or (k141_124_20 and k141_42_95 and k141_76_50) | -
Toluene  transport out via proton antiport  cytosolexternal | H+ [periplasm] + Toluene [cytosol] -> H+ [cytosol] + Toluene [extracellular space] | several | - | k141_109_19 or (k141_124_20 and k141_42_95 and k141_76_50) | -
Toluene transport out via proton antiport  periplasmexternal | H+ [periplasm] + Toluene [periplasm] -> H+ [cytosol] + Toluene [extracellular space] | several | - | k141_109_19 or (k141_124_20 and k141_42_95 and k141_76_50) | -
Tetracycline transport via TtgABC  system | H+ [periplasm] + Tetracycline [cytosol] -> H+ [cytosol] + Tetracycline [extracellular space] | several | - | k141_109_19 or (k141_124_20 and k141_42_95 and k141_76_50) | -

Genes: k141_109_19, k141_124_20, k141_42_95, k141_76_50, k141_124_93, k141_146_1

Subsystem: Transport, solvent extrusion